One subsystem of SRR22360822_bin.19 (ParkinsonLab/Chicken_microbiome), a genome-scale metabolic model of an organism or community that the file does not name: 7 reactions and 3 genes.

- D-glucose-6-phosphate ⇌ D-fructose-6-phosphate in the cytosol. D-glucose-6-phosphate aldose-ketose-isomerase (EC 5.3.1.9), encoded by k141_60005_17492_16347. KEGG R00771; MetaNetX MNXR106678.
- L-Glutamine + D-fructose-6-phosphate ⇌ L-Glutamate + D-Glucosamine phosphate in the cytosol. L-glutamine:D-fructose-6-phosphate isomerase (deaminating) (EC 2.6.1.16, 5.3.1.19), encoded by k141_33868_5274_3454. KEGG R00768; MetaNetX MNXR106675.
- L-Glutamine + 6-O-phosphonato-beta-D-fructofuranose ⇌ L-Glutamate + D-Glucosamine phosphate in the cytosol. L-glutamine:D-fructose-6-phosphate isomerase (deaminating) (EC 2.6.1.16, 5.3.1.19), encoded by k141_33868_5274_3454.
- D-Glucosamine1-phosphate ⇌ D-Glucosamine phosphate in the cytosol. D-Glucosamine 1-phosphate 1,6-phosphomutase (EC 5.4.2.10), encoded by k141_169756_1039_2. KEGG R02060; MetaNetX MNXR102526.
- beta-D-Glucose 6-phosphate ⇌ D-fructose-6-phosphate in the cytosol. beta-D-Glucose 6-phosphate ketol-isomerase (EC 5.3.1.9), encoded by k141_60005_17492_16347.
- D-glucose-6-phosphate ⇌ beta-D-Glucose 6-phosphate in the cytosol. alpha-D-Glucose 6-phosphate ketol-isomerase (EC 5.3.1.9), encoded by k141_60005_17492_16347.
- 6-O-phosphonato-alpha-D-glucopyranose ⇌ 6-O-phosphonato-beta-D-fructofuranose in the cytosol. alpha-D-Glucose 6-phosphate ketol-isomerase (EC 5.3.1.9), encoded by k141_60005_17492_16347.

Subsystem: UDP-N-acetyl-D-glucosamine biosynthesis I